One subsystem of GCF_964246375.1 (pascalaldo/bigg_models_data), a genome-scale metabolic model of an organism or community that the file does not name: 12 reactions and 20 genes.
The model file names no subsystems; reactions are grouped by the subsystem or pathway that their identifiers have in BiGG, VMH, KEGG or MetaCyc, so a group may be only a fragment of its pathway.

- L-Arginine [extracellular space] + ATP [cytosol] + H2O [cytosol] -> ADP [cytosol] + L-Arginine [cytosol] + H+ [cytosol] + Phosphate [cytosol]. L-arginine transport via ABC system (EC 3.6.3.21), encoded by CLOINNGCF_964246375_09155 or CLOINNGCF_964246375_09160 or CLOINNGCF_964246375_19975 or (CLOINNGCF_964246375_10145 and CLOINNGCF_964246375_10150 and CLOINNGCF_964246375_10155). Rhea 29879, 29880; MetaNetX MNXR95952.
- L-Asparagine [extracellular space] + ATP [cytosol] + H2O [cytosol] -> ADP [cytosol] + L-Asparagine [cytosol] + H+ [cytosol] + Phosphate [cytosol]. L-asparagine transport via ABC system, encoded by CLOINNGCF_964246375_09155 or CLOINNGCF_964246375_09160 or CLOINNGCF_964246375_19975. MetaNetX MNXR96065.
- ATP [cytosol] + Glycine [extracellular space] + H2O [cytosol] -> ADP [cytosol] + Glycine [cytosol] + H+ [cytosol] + Phosphate [cytosol]. Glycine transport via ABC system, encoded by CLOINNGCF_964246375_09155 or CLOINNGCF_964246375_09160 or CLOINNGCF_964246375_19975. MetaNetX MNXR100367.
- ATP [cytosol] + H2O [cytosol] + L-Lysine [extracellular space] -> ADP [cytosol] + H+ [cytosol] + L-Lysine [cytosol] + Phosphate [cytosol]. L-lysine transport via ABC system (EC 3.6.3.21), encoded by CLOINNGCF_964246375_09155 or CLOINNGCF_964246375_09160 or CLOINNGCF_964246375_19975. Rhea 29887, 29888; MetaNetX MNXR101265.
- ATP [cytosol] + H2O [cytosol] + Sodium [extracellular space] -> ADP [cytosol] + H+ [cytosol] + Sodium [cytosol] + Phosphate [cytosol]. NAabc, encoded by CLOINNGCF_964246375_16205 or CLOINNGCF_964246375_19625.
- ATP [cytosol] + H2O [cytosol] + Nitrate [extracellular space] -> ADP [cytosol] + H+ [cytosol] + Nitrate [cytosol] + Phosphate [cytosol]. NO3abc, encoded by CLOINNGCF_964246375_09985 or CLOINNGCF_964246375_22110 or (CLOINNGCF_964246375_12705 and CLOINNGCF_964246375_12710 and CLOINNGCF_964246375_12715).
- ATP [cytosol] + H2O [cytosol] + L-Phenylalanine [extracellular space] -> ADP [cytosol] + H+ [cytosol] + L-Phenylalanine [cytosol] + Phosphate [cytosol]. PHEabc, encoded by CLOINNGCF_964246375_09155 or CLOINNGCF_964246375_09160 or CLOINNGCF_964246375_19975.
- ATP [cytosol] + H2O [cytosol] + Phosphonate [extracellular space] -> ADP [cytosol] + H+ [cytosol] + Phosphate [cytosol] + Phosphonate [cytosol]. PPATabc, encoded by CLOINNGCF_964246375_06440 or CLOINNGCF_964246375_06455.
- ATP [cytosol] + H2O [cytosol] + L-Serine [extracellular space] -> ADP [cytosol] + H+ [cytosol] + Phosphate [cytosol] + L-Serine [cytosol]. L-serine transport via ABC system, encoded by CLOINNGCF_964246375_09155 or CLOINNGCF_964246375_09160 or CLOINNGCF_964246375_19975. MetaNetX MNXR104351.
- ATP [cytosol] + H2O [cytosol] + L-Threonine [extracellular space] -> ADP [cytosol] + H+ [cytosol] + Phosphate [cytosol] + L-Threonine [cytosol]. L-threonine transport via ABC system, encoded by CLOINNGCF_964246375_09155 or CLOINNGCF_964246375_09160 or CLOINNGCF_964246375_19975 or (CLOINNGCF_964246375_18195 and CLOINNGCF_964246375_18200 and CLOINNGCF_964246375_18205 and CLOINNGCF_964246375_18210 and CLOINNGCF_964246375_18215). MetaNetX MNXR104849.
- ATP [cytosol] + H2O [cytosol] + L-Tryptophan [extracellular space] -> ADP [cytosol] + H+ [cytosol] + Phosphate [cytosol] + L-Tryptophan [cytosol]. TRPabc, encoded by CLOINNGCF_964246375_09155 or CLOINNGCF_964246375_09160 or CLOINNGCF_964246375_19975.
- ATP [cytosol] + H2O [cytosol] + L-Tyrosine [extracellular space] -> ADP [cytosol] + H+ [cytosol] + Phosphate [cytosol] + L-Tyrosine [cytosol]. TYRabc, encoded by CLOINNGCF_964246375_09155 or CLOINNGCF_964246375_09160 or CLOINNGCF_964246375_19975.

Genes: CLOINNGCF_964246375_09155, CLOINNGCF_964246375_09160, CLOINNGCF_964246375_19975, CLOINNGCF_964246375_10145, CLOINNGCF_964246375_10150, CLOINNGCF_964246375_10155, CLOINNGCF_964246375_16205, CLOINNGCF_964246375_19625, CLOINNGCF_964246375_09985, CLOINNGCF_964246375_22110, CLOINNGCF_964246375_12705, CLOINNGCF_964246375_12710, CLOINNGCF_964246375_12715, CLOINNGCF_964246375_06440, CLOINNGCF_964246375_06455, CLOINNGCF_964246375_18195, CLOINNGCF_964246375_18200, CLOINNGCF_964246375_18205, CLOINNGCF_964246375_18210, CLOINNGCF_964246375_18215

Subsystem: ATP-driven transport